AGORA2 Blautia nov ERR1022339: Lysine metabolism
Organism: Blautia nov ERR1022339
6 reactions and 7 genes.

1. L,L-diaminopimelate aminotransferase, EC 2.6.1.83
   LL-2,6-Diaminoheptanedioate + 2-Oxoglutarate <-> L-glutamate + H2O + H+ + 2,3,4,5-Tetrahydrodipicolinate  (cytosol)
   Genes: ERR1022339.contigs.RAST.CDS.3587
   MetaNetX MNXR33992

2. succinyldiaminopimelate transaminase, EC 2.6.1.17
   2-Oxoglutarate + N-Succinyl-LL-2,6-diaminoheptanedioate <-> L-glutamate + N-Succinyl-2-L-amino-6-oxoheptanedioate  (cytosol)
   Genes: ERR1022339.contigs.RAST.CDS.1011
   MetaNetX MNXR32377

3. diaminopimelate epimerase, EC 5.1.1.7
   LL-2,6-Diaminoheptanedioate <-> meso-2,6-Diaminoheptanedioate  (cytosol)
   Genes: ERR1022339.contigs.RAST.CDS.3129 or ERR1022339.contigs.RAST.CDS.3329
   MetaNetX MNXR1432

4. diaminopimelate decarboxylase, EC 4.1.1.20
   meso-2,6-Diaminoheptanedioate + H+ -> CO2 + L-lysine  (cytosol)
   Genes: ERR1022339.contigs.RAST.CDS.2721
   MetaNetX MNXR1430

5. lysine decarboxylase, EC 4.1.1.18
   H+ + L-lysine -> 1,5-Diaminopentane + CO2  (cytosol)
   Genes: ERR1022339.contigs.RAST.CDS.562 or ERR1022339.contigs.RAST.CDS.2590
   MetaNetX MNXR3346

6. L-2-Amino-6-oxopimelate conversion to 2,3,4,5-Tetrahydrodipicolinate (spontaneous)
   L-2-Amino-6-oxopimelate -> H2O + H+ + 2,3,4,5-Tetrahydrodipicolinate  (cytosol)
   MetaNetX MNXR15641

Genes: ERR1022339.contigs.RAST.CDS.3587, ERR1022339.contigs.RAST.CDS.2721, ERR1022339.contigs.RAST.CDS.3129, ERR1022339.contigs.RAST.CDS.3329, ERR1022339.contigs.RAST.CDS.562, ERR1022339.contigs.RAST.CDS.2590, ERR1022339.contigs.RAST.CDS.1011